Omega-3 fatty acid metabolism in Homo sapiens
Subsystem of Generic genome-scale metabolic model of Homo sapiens (QuantitativeBiology/ai-hackathon-humangem), a genome-scale metabolic model of Homo sapiens. It holds 74 reactions and 52 genes.

- H+ + linolenoyl-CoA + NADPH + O2 → (6Z,9Z,12Z,15Z)-octadecatetraenoyl-CoA + 2 H2O + NADP+ in the cytosol. fatty acid desaturase (linolenoyl-CoA) (EC 1.14.19.-), encoded by FADS2 or FADS1 or FADS3.
- (6Z,9Z,12Z,15Z)-octadecatetraenoyl-CoA + H+ + malonyl-CoA → 3-keto-eicosa-8,11,14,17-all-cis-tetraenoyl-CoA + CO2 + CoA in the cytosol. very-long-chain 3-oxoacyl-CoA synthase ((6Z,9Z,12Z,15Z)-octadecatetraenoyl-CoA) (EC 2.3.1.199), encoded by ELOVL5 or ELOVL1 or ELOVL4 or ELOVL3 or ELOVL7 or ELOVL6 or ELOVL2. PMID 10970790, 10970790.
- 3-keto-eicosa-8,11,14,17-all-cis-tetraenoyl-CoA + H+ + NADPH → 3(S)-hydroxy-all-cis-8,11,14,17-eicosatetraenoyl-CoA + NADP+ in the cytosol. hydroxysteroid 17-beta dehydrogenase (EC 1.1.1.330), encoded by HSD17B12. PMID 10970790, 10970790.
- 3(S)-hydroxy-all-cis-8,11,14,17-eicosatetraenoyl-CoA → eicosa-(2E,8Z,11Z,14Z,17Z)-pentaenoyl-CoA + H2O in the cytosol. very-long-chain (3R)-3-hydroxyacyl-CoA dehydratase (EC 4.2.1.134), encoded by HACD3 or HIGD2A or HACD1 or HACD4 or HACD2. PMID 10970790, 10970790.
- eicosa-(2E,8Z,11Z,14Z,17Z)-pentaenoyl-CoA + H+ + NADPH → (8Z,11Z,14Z,17Z)-eicosatetraenoyl-CoA + NADP+ in the cytosol. very-long-chain enoyl-CoA reductase (eicosa-(2E,8Z,11Z,14Z,17Z)-pentaenoyl-CoA) (EC 1.3.1.93), encoded by TECR or TECRL. PMID 10970790, 10970790.
- (8Z,11Z,14Z,17Z)-eicosatetraenoyl-CoA + H+ + NADPH + O2 → (5Z,8Z,11Z,14Z,17Z)-eicosapentaenoyl-CoA + 2 H2O + NADP+ in the cytosol. fatty acid desaturase ((8Z,11Z,14Z,17Z)-eicosatetraenoyl-CoA) (EC 1.14.19.-), encoded by FADS2 or FADS1 or FADS3.
- (5Z,8Z,11Z,14Z,17Z)-eicosapentaenoyl-CoA + H+ + malonyl-CoA → 3-oxo-docosa-7,10,13,16,19-all-cis-pentaenoyl-CoA + CO2 + CoA in the cytosol. ELOVL fatty acid elongase (EC 2.3.1.199), encoded by ELOVL5 or ELOVL1 or ELOVL4 or ELOVL3 or ELOVL7 or ELOVL6 or ELOVL2. PMID 10970790, 10970790.
- 3-oxo-docosa-7,10,13,16,19-all-cis-pentaenoyl-CoA + H+ + NADPH → 3(S)-hydroxy-docosa-7,10,13,16,19-all-cis-pentaenoyl-CoA + NADP+ in the cytosol. hydroxysteroid 17-beta dehydrogenase (EC 1.1.1.330), encoded by HSD17B12. PMID 10970790, 10970790.
- 3(S)-hydroxy-docosa-7,10,13,16,19-all-cis-pentaenoyl-CoA → 2-trans-7,10,13,16,19-all-cis-docosahexaenoyl-CoA + H2O in the cytosol. very-long-chain (3R)-3-hydroxyacyl-CoA dehydratase (EC 4.2.1.134), encoded by HACD3 or HIGD2A or HACD1 or HACD4 or HACD2. PMID 10970790, 10970790.
- 2-trans-7,10,13,16,19-all-cis-docosahexaenoyl-CoA + H+ + NADPH → (7Z,10Z,13Z,16Z,19Z)-docosapentaenoyl-CoA + NADP+ in the cytosol. very-long-chain enoyl-CoA reductase (EC 1.3.1.93), encoded by TECR or TECRL. PMID 10970790, 10970790.
- (7Z,10Z,13Z,16Z,19Z)-docosapentaenoyl-CoA + H+ + NADPH + O2 → (4Z,7Z,10Z,13Z,16Z,19Z)-docosahexaenoyl-CoA + 2 H2O + NADP+ in the cytosol. (7Z,10Z,13Z,16Z,19Z)-docosapentaenoyl-CoA hydroxylation, no gene assigned.
- (7Z,10Z,13Z,16Z,19Z)-docosapentaenoyl-CoA + H+ + malonyl-CoA → 3-oxo-all-cis-6,9,12,15,18-tetracosapentaenoyl-CoA + CO2 + CoA in the cytosol. ELOVL fatty acid elongase (EC 2.3.1.199), encoded by ELOVL5 or ELOVL1 or ELOVL4 or ELOVL3 or ELOVL7 or ELOVL6 or ELOVL2. PMID 10970790, 10970790.
- 3-oxo-all-cis-6,9,12,15,18-tetracosapentaenoyl-CoA + H+ + NADPH → 3(S)-hydroxy-tetracosa-9,12,15,18,21-all-cis-pentaenoyl-CoA + NADP+ in the cytosol. hydroxysteroid 17-beta dehydrogenase (EC 1.1.1.330), encoded by HSD17B12. PMID 10970790, 10970790.
- 3(S)-hydroxy-tetracosa-9,12,15,18,21-all-cis-pentaenoyl-CoA → 2-trans-9,12,15,18,21-all-cis-tetracosahexaenoyl-CoA + H2O in the cytosol. very-long-chain (3R)-3-hydroxyacyl-CoA dehydratase (EC 4.2.1.134), encoded by HACD3 or HIGD2A or HACD1 or HACD4 or HACD2. PMID 10970790, 10970790.
- 2-trans-9,12,15,18,21-all-cis-tetracosahexaenoyl-CoA + H+ + NADPH → (9Z,12Z,15Z,18Z,21Z)-tetracosapentaenoyl-CoA + NADP+ in the cytosol. very-long-chain enoyl-CoA reductase (EC 1.3.1.93), encoded by TECR or TECRL. PMID 10970790, 10970790.
- (9Z,12Z,15Z,18Z,21Z)-tetracosapentaenoyl-CoA + H+ + NADH + O2 → (6Z,9Z,12Z,15Z,18Z,21Z)-tetracosahexaenoyl-CoA + 2 H2O + NAD+ in the cytosol. acyl-CoA 6-desaturase ((9Z,12Z,15Z,18Z,21Z)-tetracosapentaenoyl-CoA) (EC 1.14.19.3), encoded by FADS2 or FADS1 or FADS3.
- (8Z,11Z,14Z,17Z)-eicosatetraenoyl-CoA + H+ + malonyl-CoA → 3-oxo-docosa-10,13,16,19-all-cis-tetraenoyl-CoA + CO2 + CoA in the cytosol. very-long-chain 3-oxoacyl-CoA synthase ((8Z,11Z,14Z,17Z)-eicosatetraenoyl-CoA) (EC 2.3.1.199), encoded by ELOVL5 or ELOVL1 or ELOVL4 or ELOVL3 or ELOVL7 or ELOVL6 or ELOVL2. PMID 10970790, 10970790.
- 3-oxo-docosa-10,13,16,19-all-cis-tetraenoyl-CoA + H+ + NADPH → 3(S)-hydroxy-docosa-10,13,16,19-all-cis-tetraenoyl-CoA + NADP+ in the cytosol. hydroxysteroid 17-beta dehydrogenase (EC 1.1.1.330), encoded by HSD17B12. PMID 10970790, 10970790.
- 3(S)-hydroxy-docosa-10,13,16,19-all-cis-tetraenoyl-CoA → H2O + trans,cis,cis,cis,cis-2,10,13,16,19-docosapentaenoyl-CoA in the cytosol. very-long-chain (3R)-3-hydroxyacyl-CoA dehydratase (EC 4.2.1.134), encoded by HACD3 or HIGD2A or HACD1 or HACD4 or HACD2. PMID 10970790, 10970790.
- H+ + NADPH + trans,cis,cis,cis,cis-2,10,13,16,19-docosapentaenoyl-CoA → 10,13,16,19-docosatetraenoyl-CoA + NADP+ in the cytosol. very-long-chain enoyl-CoA reductase (trans,cis,cis,cis,cis...) (EC 1.3.1.93), encoded by TECR or TECRL. PMID 10970790, 10970790.
- 10,13,16,19-docosatetraenoyl-CoA + H+ + malonyl-CoA → 3-oxo-tetracosa-12,15,18,21-all-cis-tetraenoyl-CoA + CO2 + CoA in the cytosol. very-long-chain 3-oxoacyl-CoA synthase (10,13,16,19-docosatetraenoyl-CoA) (EC 2.3.1.199), encoded by ELOVL5 or ELOVL1 or ELOVL4 or ELOVL3 or ELOVL7 or ELOVL6 or ELOVL2. PMID 10970790, 10970790.
- 3-oxo-tetracosa-12,15,18,21-all-cis-tetraenoyl-CoA + H+ + NADPH → 3(S)-hydroxy-tetracosa-12,15,18,21-all-cis-tetraenoyl-CoA + NADP+ in the cytosol. hydroxysteroid 17-beta dehydrogenase (EC 1.1.1.330), encoded by HSD17B12. PMID 10970790, 10970790.
- 3(S)-hydroxy-tetracosa-12,15,18,21-all-cis-tetraenoyl-CoA → H2O + trans,cis,cis,cis,cis-2,12,15,18,21-tetracosapentaenoyl-CoA in the cytosol. very-long-chain (3R)-3-hydroxyacyl-CoA dehydratase (EC 4.2.1.134), encoded by HACD3 or HIGD2A or HACD1 or HACD4 or HACD2. PMID 10970790, 10970790.
- H+ + NADPH + trans,cis,cis,cis,cis-2,12,15,18,21-tetracosapentaenoyl-CoA → 12,15,18,21-tetracosatetraenoyl-CoA + NADP+ in the cytosol. very-long-chain enoyl-CoA reductase (trans,cis,cis,cis,cis...) (EC 1.3.1.93), encoded by TECR or TECRL. PMID 10970790, 10970790.
- (6Z,9Z,12Z,15Z,18Z,21Z)-tetracosahexaenoyl-CoA + FAD → delta2-THA-CoA + FADH2 in the peroxisome. acyl-CoA oxidase ((6Z,9Z,12Z,15Z,18Z,21Z)-tetracosahexaenoyl-CoA) (EC 1.3.3.6), encoded by ACOX3 or ACOX1. PMID 11734209, 11734209.
- delta2-THA-CoA + H2O → 3-hydroxy-THA-CoA in the peroxisome. enoyl-CoA hydratase (delta2-THA-CoA) (EC 4.2.1.17), encoded by HADHA and EHHADH and ECI1 and ECI2. PMID 11734209, 11734209.
- 3-hydroxy-THA-CoA + NAD+ → 3-keto-THA-CoA + H+ + NADH in the peroxisome. 3-hydroxyacyl-CoA dehydrogenase (3-hydroxy-THA-CoA) (EC 1.1.1.35, 1.1.1.211), encoded by ACAA1 and EHHADH and HSD17B4. PMID 11734209, 11734209.
- 3-keto-THA-CoA + CoA → (4Z,7Z,10Z,13Z,16Z,19Z)-docosahexaenoyl-CoA + acetyl-CoA in the peroxisome. (4Z,7Z,10Z,13Z,16Z,19Z)-docosahexaenoyl-CoA:acetyl-CoA C-acyltransferase (EC 2.3.1.16), encoded by ACAA1 and MYO5B. PMID 11734209, 11734209.
- H+ + linolenoyl-CoA + malonyl-CoA → 3-oxoeicosa-cis,cis,cis-11,14,17-trienoyl-CoA + CO2 + CoA in the cytosol. very-long-chain 3-oxoacyl-CoA synthase (linolenoyl-CoA) (EC 2.3.1.199), encoded by ELOVL5 or ELOVL1 or ELOVL4 or ELOVL3 or ELOVL7 or ELOVL6 or ELOVL2. PMID 10970790, 10970790.
- 3-oxoeicosa-cis,cis,cis-11,14,17-trienoyl-CoA + H+ + NADPH → (3S)-hydroxy-eicosa-cis,cis,cis-11,14,17-trienoyl-CoA + NADP+ in the cytosol. hydroxysteroid 17-beta dehydrogenase (EC 1.1.1.330), encoded by HSD17B12. PMID 10970790, 10970790.
- (3S)-hydroxy-eicosa-cis,cis,cis-11,14,17-trienoyl-CoA → H2O + trans,cis,cis,cis-2,11,14,17-eicosatetraenoyl-CoA in the cytosol. very-long-chain (3R)-3-hydroxyacyl-CoA dehydratase (EC 4.2.1.134), encoded by HACD3 or HIGD2A or HACD1 or HACD4 or HACD2. PMID 10970790, 10970790.
- H+ + NADPH + trans,cis,cis,cis-2,11,14,17-eicosatetraenoyl-CoA → (11Z,14Z,17Z)-eicosatrienoyl-CoA + NADP+ in the cytosol. very-long-chain enoyl-CoA reductase (EC 1.3.1.93), encoded by TECR or TECRL. PMID 10970790, 10970790.
- (11Z,14Z,17Z)-eicosatrienoyl-CoA + H+ + malonyl-CoA → 3-oxo-docosa-13,16,19-all-cis-trienoyl-CoA + CO2 + CoA in the cytosol. very-long-chain 3-oxoacyl-CoA synthase ((11Z,14Z,17Z)-eicosatrienoyl-CoA) (EC 2.3.1.199), encoded by ELOVL5 or ELOVL1 or ELOVL4 or ELOVL3 or ELOVL7 or ELOVL6 or ELOVL2. PMID 10970790, 10970790.
- 3-oxo-docosa-13,16,19-all-cis-trienoyl-CoA + H+ + NADPH → 3(S)-hydroxy-docosa-13,16,19-all-cis-trienoyl-CoA + NADP+ in the cytosol. hydroxysteroid 17-beta dehydrogenase (EC 1.1.1.330), encoded by HSD17B12. PMID 10970790, 10970790.
- 3(S)-hydroxy-docosa-13,16,19-all-cis-trienoyl-CoA → H2O + trans,cis,cis,cis-2,13,16,19-docosatetraenoyl-CoA in the cytosol. very-long-chain (3R)-3-hydroxyacyl-CoA dehydratase (EC 4.2.1.134), encoded by HACD3 or HIGD2A or HACD1 or HACD4 or HACD2. PMID 10970790, 10970790.
- H+ + NADPH + trans,cis,cis,cis-2,13,16,19-docosatetraenoyl-CoA → 13,16,19-docosatrienoyl-CoA + NADP+ in the cytosol. very-long-chain enoyl-CoA reductase (EC 1.3.1.93), encoded by TECR or TECRL. PMID 10970790, 10970790.
- EPA + O2 → 5(S)-HpEPE in the cytosol. arachidonate 5-lipoxygenase (EPA) (EC 1.13.11.34), encoded by ALOX5. PMID 10617998.
- 5(S)-HEPE + H2O ⇌ 5(S)-HpEPE + 2 H+ in the cytosol. 5(S)-HEPE hydrolysis, no gene assigned. PMID 6330066.
- 5(S)-HpEPE ⇌ H2O + leukotriene A5 in the cytosol. 5(S)-HpEPE to leukotriene A5 conversion, no gene assigned. PMID 8847485.
- H2O + leukotriene A5 → 5,12-dihydroxy-(6E)-LTB5 in the cytosol. leukotriene A5 hydrolysis, no gene assigned. PMID 8847485.
- H2O + leukotriene A5 ⇌ leukotriene B5 in the cytosol. leukotriene A4 hydrolase (leukotriene A5) (EC 3.3.2.6), encoded by LTA4H. PMID 6330066, 6096400.
- H+ + leukotriene B5 + NADPH + O2 → 20-hydroxy-LTB5 + H2O + NADP+ in the cytosol. leukotriene-B4 20-monooxygenase (leukotriene B5) (EC 1.14.14.94), encoded by CYP4F11 or CYP4F22 or CYP4F2 or CYP4F8 or CYP4F3. PMID 8847485.
- GSH + leukotriene A5 ⇌ leukotriene C5 in the cytosol. leukotriene C4 synthase (GSH) (EC 4.4.1.20), encoded by LTC4S. PMID 6096400, 6330066.
- H2O + leukotriene C5 ⇌ glutamate + leukotriene D5 in the cytosol. gamma-glutamyltransferase (leukotriene C5) (EC 2.3.2.2), encoded by GGT5 or GGT1 or GGTLC2 or GGT7 or GGT6 or GGTLC3. PMID 6096400, 6330066.
- 5(S)-HEPE + NADP+ ⇌ 5-oxo-EPE + H+ + NADPH in the cytosol. carbonyl reductase (NADPH) (5(S)-HEPE) (EC 1.1.1.184), encoded by DHRS4 or CBR1 or CBR3. PMID 8847485.
- 5(S)-HEPE + NADP+ ⇌ 5-oxo-EPE + H+ + NADPH in the peroxisome. carbonyl reductase (NADPH) (5(S)-HEPE) (EC 1.1.1.184), encoded by DHRS4 or CBR1 or CBR3. PMID 8847485.
- H+ + leukotriene B5 + NADPH + O2 → 20-hydroxy-LTB5 + H2O + NADP+ in the endoplasmic reticulum. leukotriene-B4 20-monooxygenase (leukotriene B5) (EC 1.14.14.94), encoded by CYP4F11 or CYP4F22 or CYP4F2 or CYP4F8 or CYP4F3. PMID 8847485.
- EPA + O2 → 15(R)-HpEPE in the cytosol. prostaglandin-endoperoxide synthase (EPA) (EC 1.14.99.1), encoded by PTGS2 or PTGS1. PMID 11034610.
- 15(R)-HpEPE → 15(S)-HpEPE in the cytosol. 15(R)-HpEPE to 15(S)-HpEPE conversion, no gene assigned.
- 15(S)-HEPE + H2O ⇌ 15(S)-HpEPE + 2 H+ in the cytosol. 15(S)-HEPE hydrolysis, no gene assigned. PMID 11034610.
- 15(R)-HEPE + H2O ⇌ 15(R)-HpEPE + 2 H+ in the cytosol. 15(R)-HEPE hydrolysis, no gene assigned.
- 15(R)-HEPE + O2 → 5(S),6(S)-epoxy-15(R)-HEPE + H2O in the cytosol. arachidonate 5-lipoxygenase (15(R)-HEPE) (EC 1.13.11.34), encoded by ALOX5.
- 5(S),6(S)-epoxy-15(R)-HEPE + H2O → 15-epi-lipoxin B5 in the cytosol. microsomal epoxide hydrolase (5(S),6(S)-epoxy-15(R)-HEPE) (EC 3.3.2.9, 3.3.2.10), encoded by EPHX2 or EPHX1. PMID 11034610.
- 5(S),6(S)-epoxy-15(R)-HEPE + H2O → 15-epi-lipoxin A5 in the cytosol. microsomal epoxide hydrolase (5(S),6(S)-epoxy-15(R)-HEPE) (EC 3.3.2.9, 3.3.2.10), encoded by EPHX2 or EPHX1. PMID 11034610.
- EPA + O2 → 5(S)-HpEPE in the nucleus. arachidonate 5-lipoxygenase (EPA) (EC 1.13.11.34), encoded by ALOX5. PMID 10617998.
- EPA + O2 → 15(R)-HpEPE in the nucleus. prostaglandin-endoperoxide synthase (EPA) (EC 1.14.99.1), encoded by PTGS2 or PTGS1. PMID 11034610.
- 15(R)-HEPE + H2O ⇌ 15(R)-HpEPE + 2 H+ in the nucleus. 15(R)-HEPE hydrolysis, no gene assigned.
- 15(R)-HEPE + O2 → 5(S),6(S)-epoxy-15(R)-HEPE + H2O in the nucleus. arachidonate 5-lipoxygenase (15(R)-HEPE) (EC 1.13.11.34), encoded by ALOX5. PMID 11034610.
- EPA + O2 → 15(R)-HpEPE in the endoplasmic reticulum. prostaglandin-endoperoxide synthase (EPA) (EC 1.14.99.1), encoded by PTGS2 or PTGS1. PMID 11034610.
- 15(R)-HEPE + H2O ⇌ 15(R)-HpEPE + 2 H+ in the endoplasmic reticulum. 15(R)-HEPE hydrolysis, no gene assigned.
- 15(R)-HEPE + O2 → 5(S),6(S)-epoxy-15(R)-HEPE + H2O in the endoplasmic reticulum. arachidonate 5-lipoxygenase (15(R)-HEPE) (EC 1.13.11.34), encoded by ALOX5. PMID 11034610.
- 5(S),6(S)-epoxy-15(R)-HEPE + H2O → 15-epi-lipoxin A5 in the endoplasmic reticulum. microsomal epoxide hydrolase (5(S),6(S)-epoxy-15(R)-HEPE) (EC 3.3.2.9, 3.3.2.10), encoded by EPHX2 or EPHX1. PMID 11034610.
- 5(S),6(S)-epoxy-15(R)-HEPE + H2O → 15-epi-lipoxin B5 in the endoplasmic reticulum. microsomal epoxide hydrolase (5(S),6(S)-epoxy-15(R)-HEPE) (EC 3.3.2.9, 3.3.2.10), encoded by EPHX2 or EPHX1. PMID 11034610.
- EPA + O2 → 15(R)-HpEPE in the peroxisome. prostaglandin-endoperoxide synthase (EPA) (EC 1.14.99.1), encoded by PTGS2 or PTGS1. PMID 11034610.
- 15(R)-HEPE + H2O ⇌ 15(R)-HpEPE + 2 H+ in the peroxisome. 15(R)-HEPE hydrolysis, no gene assigned.
- 15(R)-HEPE + O2 → 5(S),6(S)-epoxy-15(R)-HEPE + H2O in the peroxisome. arachidonate 5-lipoxygenase (15(R)-HEPE) (EC 1.13.11.34), encoded by ALOX5.
- 5(S),6(S)-epoxy-15(R)-HEPE + H2O → 15-epi-lipoxin A5 in the peroxisome. microsomal epoxide hydrolase (5(S),6(S)-epoxy-15(R)-HEPE) (EC 3.3.2.9, 3.3.2.10), encoded by EPHX2 or EPHX1. PMID 11034610.
- 5(S),6(S)-epoxy-15(R)-HEPE + H2O → 15-epi-lipoxin B5 in the peroxisome. microsomal epoxide hydrolase (5(S),6(S)-epoxy-15(R)-HEPE) (EC 3.3.2.9, 3.3.2.10), encoded by EPHX2 or EPHX1. PMID 11034610.
- EPA + H+ + NADPH + 2 O2 → H2O + NADP+ + PGH3 in the cytosol. prostaglandin-endoperoxide synthase (EPA) (EC 1.14.99.1), encoded by PTGS2 or PTGS1 or TBCB.
- PGH3 ⇌ prostaglandin E3 in the cytosol. prostaglandin-E synthase (PGH3) (EC 5.3.99.3), encoded by PTGES3 or PTGES2 or PTGES. PMID 12234478.
- EPA + H+ + NADPH + 2 O2 → H2O + NADP+ + PGH3 in the nucleus. prostaglandin-endoperoxide synthase (EPA) (EC 1.14.99.1), encoded by PTGS2 or PTGS1 or TBCB.
- PGH3 ⇌ prostaglandin E3 in the nucleus. prostaglandin-E synthase (PGH3) (EC 5.3.99.3), encoded by PTGES3 or PTGES2 or PTGES. PMID 12234478.
- (18R)-HEPE + O2 → 5,6-epoxy,(18R)-HEPE + H2O in the cytosol. arachidonate 5-lipoxygenase ((18R)-HEPE) (EC 1.13.11.34), encoded by ALOX5. PMID 11034610.
- 5,12,18R-TriHEPE ⇌ 5,6-epoxy,(18R)-HEPE + H2O in the cytosol. 5,12,18R-TriHEPE to 5,6-epoxy,(18R)-HEPE conversion, no gene assigned. PMID 11034610.